One subsystem of Stanieria-Cyanosphaera (paromita98/RECONSTRUCTION-OF-GENOME-SCALE-METABOLIC-MODEL), a genome-scale metabolic model of Stanieria cyanosphaera: 33 reactions.

1. Butanoate:CoA ligase (AMP-forming), EC 6.2.1.3
   ATP + CoA + Butyrate → PPi + H+ + AMP + Butyryl-CoA  (cytosol)

2. Palmitate:CoA ligase (AMP-forming), EC 6.2.1.3
   ATP + CoA + Palmitate → PPi + H+ + AMP + Palmitoyl-CoA  (cytosol)

3. FACOAL140(ISO), EC 6.2.1.3
   ATP + CoA + fa1 → PPi + AMP + fa1coa  (cytosol)

4. FACOAL150(anteiso), EC 6.2.1.3
   ATP + CoA + fa4 → PPi + AMP + fa4coa  (cytosol)

5. FACOAL150(ISO), EC 6.2.1.3
   ATP + CoA + fa3 → PPi + AMP + fa3coa  (cytosol)

6. FACOAL160(ISO), EC 6.2.1.3
   ATP + CoA + fa6 → PPi + AMP + fa6coa  (cytosol)

7. FACOAL170(anteiso), EC 6.2.1.3
   ATP + CoA + fa12 → PPi + AMP + fa12coa  (cytosol)

8. FACOAL170(ISO), EC 6.2.1.3
   ATP + CoA + fa11 → PPi + AMP + fa11coa  (cytosol)

9. acyl-coenzyme A ligase, EC 6.2.1.3
   ATP + CoA + Myristic acid → PPi + H+ + AMP + Myristoyl-CoA  (cytosol)

10. fatty-acid-CoA ligase (decanoate transport via vectoral Co-A coupling), EC 6.2.1.3
   ATP [cytosol] + CoA [cytosol] + H+ [extracellular space] + Decanoate [extracellular space] → PPi [cytosol] + 2 H+ [cytosol] + AMP [cytosol] + Decanoyl-CoA [cytosol]

11. fatty-acid-CoA ligase (dodecanoate transport via vectoral Co-A coupling), EC 6.2.1.3
   ATP [cytosol] + CoA [cytosol] + H+ [extracellular space] + ddca [extracellular space] → PPi [cytosol] + 2 H+ [cytosol] + AMP [cytosol] + Lauroyl-CoA [cytosol]

12. fatty-acid-CoA ligase (tetradecanoate transport via vectoral Co-A coupling), EC 6.2.1.3
   ATP [cytosol] + CoA [cytosol] + H+ [extracellular space] + Myristic acid [extracellular space] → PPi [cytosol] + 2 H+ [cytosol] + AMP [cytosol] + Myristoyl-CoA [cytosol]

13. fatty-acid-CoA ligase (tetradecenoate transport via vectoral Co-A coupling), EC 6.2.1.3
   ATP [cytosol] + CoA [cytosol] + H+ [extracellular space] + tetradecenoate [extracellular space] → PPi [cytosol] + H+ [cytosol] + AMP [cytosol] + Tetradecenoyl-CoA [cytosol]

14. fatty-acid-CoA ligase (hexadecanoate transport via vectoral Co-A coupling), EC 6.2.1.3
   ATP [cytosol] + CoA [cytosol] + H+ [extracellular space] + Palmitate [extracellular space] → PPi [cytosol] + 2 H+ [cytosol] + AMP [cytosol] + Palmitoyl-CoA [cytosol]

15. fatty-acid-CoA ligase (hexadecenoate transport via vectoral Co-A coupling), EC 6.2.1.3
   ATP [cytosol] + CoA [cytosol] + H+ [extracellular space] + hexadecenoate [extracellular space] → PPi [cytosol] + H+ [cytosol] + AMP [cytosol] + Hexadecenoyl-CoA [cytosol]

16. fatty-acid-CoA ligase (octadecanoate transport via vectoral Co-A coupling), EC 6.2.1.3
   ATP [cytosol] + CoA [cytosol] + H+ [extracellular space] + ocdca [extracellular space] → PPi [cytosol] + 2 H+ [cytosol] + AMP [cytosol] + strcoa [cytosol]

17. fatty-acid-CoA ligase (octadecenoate transport via vectoral Co-A coupling), EC 6.2.1.3
   ATP [cytosol] + CoA [cytosol] + H+ [extracellular space] + octadecenoate [extracellular space] → PPi [cytosol] + H+ [cytosol] + AMP [cytosol] + Octadecenoyl-CoA [cytosol]

18. fatty-acid-CoA ligase (hexanoate transport via vectoral Co-A coupling), EC 6.2.1.3
   ATP [cytosol] + CoA [cytosol] + H+ [extracellular space] + Hexanoate [extracellular space] → PPi [cytosol] + 2 H+ [cytosol] + AMP [cytosol] + Hexanoyl-CoA [cytosol]

19. fatty-acid-CoA ligase (octanoate transport via vectoral Co-A coupling), EC 6.2.1.3
   ATP [cytosol] + CoA [cytosol] + H+ [extracellular space] + octanoate [extracellular space] → PPi [cytosol] + 2 H+ [cytosol] + AMP [cytosol] + Octanoyl-CoA [cytosol]

20. octanoyl-CoA ligase, EC 6.2.1.3
   ATP + CoA + octanoate → PPi + H+ + AMP + Octanoyl-CoA  (cytosol)

21. fatty-acid--CoA ligase (octadecynoate), EC 6.2.1.3
   ATP + CoA + octadecynoate → PPi + AMP + Octadecynoyl-CoA  (cytosol)

22. acyl-coenzyme A ligase, EC 6.2.1.3
   ATP + CoA + ocdca → PPi + H+ + AMP + strcoa  (cytosol)

23. acyl-coenzyme A ligase, EC 6.2.1.3
   ATP + CoA + ddca → PPi + H+ + AMP + Lauroyl-CoA  (cytosol)

24. fatty-acid--CoA ligase (decanoate), peroxisomal, EC 6.2.1.3
   ATP + CoA + Decanoate → PPi + H+ + AMP + Decanoyl-CoA  (cytosol)

25. fatty-acid--CoA ligase (Iso-C16:1), EC 6.2.1.3
   ATP + CoA + Fatty acid (Iso-C16:1) ⇌ PPi + H+ + AMP + Iso-C16:1 CoA  (cytosol)

26. fatty-acid--CoA ligase (anteiso-C17:1), EC 6.2.1.3
   ATP + CoA + Fatty acid (Anteiso-C17:1) ⇌ PPi + H+ + AMP + Anteiso-C17:1 CoA  (cytosol)

27. fatty-acid--CoA ligase (Iso-C17:1), EC 6.2.1.3
   ATP + CoA + Fatty acid (Iso-C17:1) ⇌ PPi + H+ + AMP + Iso-C17:1 CoA  (cytosol)

28. fatty-acid--CoA ligase (Iso-C14:0), EC 6.2.1.3
   ATP + CoA + fa1 → PPi + AMP + Iso-C14:0 CoA  (cytosol)

29. fatty-acid--CoA ligase (anteiso-C15:0), EC 6.2.1.3
   ATP + CoA + fa4 → PPi + AMP + Anteiso-C15:0 CoA  (cytosol)

30. fatty-acid--CoA ligase (Iso-C15:0), EC 6.2.1.3
   ATP + CoA + fa3 → PPi + AMP + Iso-C15:0 CoA  (cytosol)

31. fatty-acid--CoA ligase (Iso-C16:0), EC 6.2.1.3
   ATP + CoA + fa6 → PPi + AMP + Iso-C16:0 CoA  (cytosol)

32. fatty-acid--CoA ligase (Iso-C17:0), EC 6.2.1.3
   ATP + CoA + fa11 → PPi + AMP + Iso-C17:0 CoA  (cytosol)

33. acyl coa transferase (c18:1(c9)), EC 6.2.1.3
   ATP + CoA + Oleate → PPi + H+ + AMP + cis-octadec-9-enoyl-coa  (cytosol)

Subsystem: linoleate biosynthesis II (animals)